beta-Alanine metabolism in an organism or community that the file does not name
Subsystem of 1496.5994.PATRIC.KEGGprot.bhi (csbl/cdifficile_diet_interactions), a genome-scale metabolic model of an organism or community that the file does not name. It holds 4 reactions and 4 genes.
The model file names no subsystems; reactions are grouped by the subsystem or pathway that their identifiers have in BiGG, VMH, KEGG or MetaCyc, so a group may be only a fragment of its pathway.
Identifiers like cdf:CD630_22060 are KEGG genes, often of other species, which seem to stand in for this genome's matching genes.

- 3-Aminopropanal + H2O + NAD <-> NADH + 2 H+ + beta-Alanine in the cytosol. 3-aminopropanal:NAD+ oxidoreductase (EC 1.2.1.-, 1.2.1.19, 1.2.1.3), encoded by cdf:CD630_22060.
- Pantoate + ATP + beta-Alanine -> PPi + AMP + 2 H+ + PAN in the cytosol. Pantoate:Beta-Alanine Ligase (Amp-Forming) (EC 6.3.2.1), encoded by cdf:CD630_15120.
- 2-Oxoglutarate + beta-Alanine <-> L-Glutamate + 3-Oxopropanoate in the cytosol. 3-Aminopropanoate:2-oxoglutarate aminotransferase (EC 2.6.1.19, 2.6.1.55), encoded by cdf:CD630_21580.
- Acrylyl-CoA + FADH2 -> FAD + Propionyl-CoA in the cytosol. Propanoyl-Coa:(Acceptor) 2,3-Oxidoreductase (EC 1.3.99.3), encoded by psyt:DSAG12_01122.

Genes: cdf:CD630_22060, cdf:CD630_15120, psyt:DSAG12_01122, cdf:CD630_21580